# 1-Acyl-sn-glycero-3-phosphoglycerol (N-C14:0) metabolism (SMP0697607)

Organism: Citrobacter freundii
Category: Metabolite Pathway / Metabolic
Propagated by homology from SMP0653495

## Description
The metabolism of 1-Acyl-sn-glycero-3-phosphoethanolamine compounds represents a tightly coordinated sequence of biosynthetic and degradative processes that connect lipid metabolism with central carbon pathways such as glycolysis. The pathway typically begins with the formation of glycerol 3-phosphate, generated through the NADPH-dependent reduction of dihydroxyacetone phosphate (DHAP) by glycerol-3-phosphate dehydrogenase, linking the lipid pathway to glycolytic intermediates. This glycerol 3-phosphate then serves as a foundational scaffold for phospholipid biosynthesis. In the first acylation step, glycerol-3-phosphate acyltransferase transfers an acyl group from a corresponding acyl-CoA (such as lauroyl-, myristoyl-, or palmitoyl-CoA) to the sn-1 position, producing a lysophosphatidic acid (LysoPA) species. A second acyl chain, typically unsaturated, is added at the sn-2 position by 1-acylglycerol-3-phosphate O-acyltransferase, forming a fully acylated phosphatidic acid (PA). This PA is then activated by CDP-diglyceride synthetase using cytidine triphosphate (CTP) to yield CDP-diacylglycerol (CDP-DG), a key intermediate in the biosynthesis of phospholipids. Through the action of phosphatidylserine synthase, L-serine is incorporated to form phosphatidylserine (PS), which is subsequently decarboxylated by phosphatidylserine decarboxylase to produce phosphatidylethanolamine (PE). This PE can then undergo N-acylation of its ethanolamine headgroup, catalyzed by phospholipase A1, which transfers an additional acyl group (often saturated) from an acyl-CoA to form 1-Acyl-sn-glycero-3-phosphoethanolamine (N-acyl-PE). At this point, the N-acyl-PE molecule may function as a membrane-associated signaling or structural lipid. However, it can also be routed back into central metabolism. Glycerophosphoryl diester phosphodiesterase hydrolyzes the compound to yield 1-acyl-sn-glycerol 3-phosphate, ethanolamine, and a proton. The liberated ethanolamine is further catabolized by ethanolamine ammonia-lyase, which converts it into acetaldehyde and ammonia. Acetaldehyde is then oxidized by acetaldehyde dehydrogenase in the presence of NAD⁺ and Coenzyme A to form acetyl-CoA, a core metabolic intermediate that feeds directly into the TCA cycle or glycolysis via the acetyl-CoA.